# Nucleotide metabolism - Azoarcus sp. DN11
KEGG pathway azd01232
Organism: Azoarcus sp. DN11 (Prokaryotes > Bacteria > Betaproteobacteria > Azoarcus)
Derived from the reference map by orthology, which does not show that the pathway is active here.
Class: Pathway map

## Guanine ribonucleotide biosynthesis, IMP => GDP,GTP (module M00050, complete in this genome)
(1) IMP => Xanthosine 5'-phosphate. IMP + NAD+ + H2O <=> Xanthosine 5'-phosphate + NADH + H+ (R01130, EC 1.1.1.205). Catalysed by IMP dehydrogenase: CDA09_13080.
(2) Xanthosine 5'-phosphate => GMP. ATP + Xanthosine 5'-phosphate + Ammonia <=> AMP + Diphosphate + GMP (R01230, EC 6.3.5.2). Catalysed by GMP synthase (glutamine-hydrolysing): CDA09_13075. Alternatively: ATP + Xanthosine 5'-phosphate + L-Glutamine + H2O <=> AMP + Diphosphate + GMP + L-Glutamate (R01231, EC 6.3.5.2). Catalysed by GMP synthase (glutamine-hydrolysing): CDA09_13075.
(3) GMP <=> GDP. ATP + GMP <=> ADP + GDP (R00332, EC 2.7.4.8). Catalysed by guanylate kinase: CDA09_01200.
(4) GDP <=> GTP. ATP + GDP <=> ADP + GTP (R00330, EC 2.7.4.6). Catalysed by nucleoside-diphosphate kinase: CDA09_04400.

## Pyrimidine ribonucleotide biosynthesis, UMP => UDP/UTP,CDP/CTP (module M00052, complete in this genome)
(1) UMP <=> UDP. ATP + UMP <=> ADP + UDP (R00158, EC 2.7.4.22). Catalysed by uridylate kinase: CDA09_07060.
(2) UDP <=> UTP. ATP + UDP <=> ADP + UTP (R00156, EC 2.7.4.6). Catalysed by nucleoside-diphosphate kinase: CDA09_04400.
(3) UTP => CTP. ATP + UTP + Ammonia <=> ADP + Orthophosphate + CTP (R00571, EC 6.3.4.2). Catalysed by CTP synthase: pyrG (CDA09_12435). Alternatively: ATP + UTP + L-Glutamine + H2O <=> ADP + Orthophosphate + CTP + L-Glutamate (R00573, EC 6.3.4.2). Catalysed by CTP synthase: pyrG.
(4) CTP <=> CDP. ATP + CDP <=> ADP + CTP (R00570, EC 2.7.4.6). Catalysed by nucleoside-diphosphate kinase: CDA09_04400.

## Adenine ribonucleotide biosynthesis, IMP => ADP,ATP (module M00049, complete in this genome)
(1) IMP => N6-(1,2-Dicarboxyethyl)-AMP. GTP + IMP + L-Aspartate <=> GDP + Orthophosphate + N6-(1,2-Dicarboxyethyl)-AMP (R01135, EC 6.3.4.4). Catalysed by adenylosuccinate synthase: CDA09_04475.
(2) N6-(1,2-Dicarboxyethyl)-AMP => AMP. N6-(1,2-Dicarboxyethyl)-AMP <=> Fumarate + AMP (R01083, EC 4.3.2.2). Catalysed by adenylosuccinate lyase: CDA09_18115.
(3) AMP <=> ADP. ATP + AMP <=> 2 ADP (R00127, EC 2.7.4.3). Catalysed by adenylate kinase: CDA09_05965.
(4) ADP <=> ATP. ATP + NDP <=> ADP + Nucleoside triphosphate (R00331, EC 2.7.4.6). Catalysed by nucleoside-diphosphate kinase: CDA09_04400.

## Deoxyribonucleotide biosynthesis, ADP/GDP/CDP/UDP => dATP/dGTP/dCTP/dUTP (module M00053, partly present)
(1) ADP => dADP. dADP + Thioredoxin disulfide + H2O <=> Thioredoxin + ADP (R02017, EC 1.17.4.1). Catalysed by ribonucleoside-diphosphate reductase alpha chain: CDA09_16155.
(2) dADP <=> dATP. ATP + dADP <=> ADP + dATP (R01137, EC 2.7.4.6). Catalysed by nucleoside-diphosphate kinase: CDA09_04400.
(3) New starting compound: GDP => dGDP. dGDP + Thioredoxin disulfide + H2O <=> GDP + Thioredoxin (R02019, EC 1.17.4.1). Catalysed by ribonucleoside-diphosphate reductase alpha chain: CDA09_16155.
(4) dGDP <=> dGTP. ATP + dGDP <=> ADP + dGTP (R01857, EC 2.7.4.6). Catalysed by nucleoside-diphosphate kinase: CDA09_04400.
(5) New starting compound: CDP => dCDP. dCDP + Thioredoxin disulfide + H2O <=> Thioredoxin + CDP (R02024, EC 1.17.4.1). Catalysed by ribonucleoside-diphosphate reductase alpha chain: CDA09_16155.
(6) dCDP <=> dCTP. ATP + dCDP <=> ADP + dCTP (R02326, EC 2.7.4.6). Catalysed by nucleoside-diphosphate kinase: CDA09_04400.
(7) New starting compound: UDP <=> dUDP. dUDP + Thioredoxin disulfide + H2O <=> Thioredoxin + UDP (R02018, EC 1.17.4.1). Catalysed by ribonucleoside-diphosphate reductase alpha chain: CDA09_16155.
(8) dUDP <=> dUTP. ATP + dUDP <=> ADP + dUTP (R02331, EC 2.7.4.6). Catalysed by nucleoside-diphosphate kinase: CDA09_04400.

## Pyrimidine deoxyribonucleotide biosynthesis, UDP => dTTP (module M00938, partly present)
(1) UDP <=> dUDP. Reaction R02018 (CDA09_16155), as in step 7 of module M00053.
(2) dUDP <=> dUTP. Reaction R02331 (CDA09_04400), as in step 8 of module M00053.
(3) dUTP => dUMP. dUTP + H2O <=> dUMP + Diphosphate (R02100, EC 3.6.1.23). Catalysed by dUTP diphosphatase: CDA09_03450.
(4) dUMP => dTMP. dUMP + 5,10-Methylenetetrahydrofolate <=> Dihydrofolate + dTMP (R02101, EC 2.1.1.45). Catalysed by thymidylate synthase: CDA09_03830.
(5) dTMP => dTDP. ATP + dTMP <=> ADP + dTDP (R02094, EC 2.7.4.9). Catalysed by dTMP kinase: CDA09_15425.
(6) dTDP <=> dTTP. ATP + dTDP <=> ADP + dTTP (R02093, EC 2.7.4.6). Catalysed by nucleoside-diphosphate kinase: CDA09_04400.

## Adenine ribonucleotide degradation, AMP => Urate (module M00958, partly present)
(1) AMP => IMP. Reaction R00181. No gene is listed for this step.
(2) IMP => Inosine. IMP + H2O <=> Inosine + Orthophosphate (R01126, EC 3.1.3.5). Catalysed by 5'/3'-nucleotidase: CDA09_17425.
(3) From the substrate of step 1: AMP => Adenosine. AMP + H2O <=> Adenosine + Orthophosphate (R00183, EC 3.1.3.5). Catalysed by 5'/3'-nucleotidase: CDA09_17425.
(4) Adenosine => Inosine. Adenosine + H2O <=> Inosine + Ammonia (R01560, EC 3.5.4.4). Catalysed by purine-nucleoside/S-methyl-5'-thioadenosine phosphorylase / adenosine deaminase: CDA09_16595.
(5) Inosine <=> Hypoxanthine. Inosine + Orthophosphate <=> Hypoxanthine + alpha-D-Ribose 1-phosphate (R01863, EC 2.4.2.1). Catalysed by purine-nucleoside/S-methyl-5'-thioadenosine phosphorylase / adenosine deaminase: CDA09_16595; purine/pyrimidine-nucleoside phosphorylase: CDA09_06020.
(6) Hypoxanthine => Xanthine. Reaction R01768 or R01769. No gene is listed for this step.
(7) Xanthine => Urate. Reaction R02103 or R02107. No gene is listed for this step.

## Guanine ribonucleotide degradation, GMP => Urate (module M00959, partly present)
(1) GMP => Guanosine. GMP + H2O <=> Guanosine + Orthophosphate (R01227, EC 3.1.3.5). Catalysed by 5'/3'-nucleotidase: CDA09_17425.
(2) Guanosine <=> Guanine. Guanosine + Orthophosphate <=> Guanine + alpha-D-Ribose 1-phosphate (R02147, EC 2.4.2.1). Catalysed by purine-nucleoside/S-methyl-5'-thioadenosine phosphorylase / adenosine deaminase: CDA09_16595; purine/pyrimidine-nucleoside phosphorylase: CDA09_06020.
(3) Guanine => Xanthine. Guanine + H2O <=> Xanthine + Ammonia (R01676, EC 3.5.4.3). Catalysed by guanine deaminase: guaD (CDA09_05680).
(4) Xanthine => Urate. Reaction R02103 or R02107. No gene is listed for this step.

## Further reactions
* AMP => Adenine. AMP + H2O <=> Adenine + D-Ribose 5-phosphate (R00182, EC 3.2.2.4). Catalysed by pyrimidine/purine-5'-nucleotide nucleosidase: CDA09_12955.
* Adenine <=> AMP. AMP + Diphosphate <=> Adenine + 5-Phospho-alpha-D-ribose 1-diphosphate (R00190, EC 2.4.2.7). Catalysed by adenine phosphoribosyltransferase: CDA09_19685.
* Hypoxanthine => IMP. IMP + Diphosphate <=> Hypoxanthine + 5-Phospho-alpha-D-ribose 1-diphosphate (R01132, EC 2.4.2.8). Catalysed by hypoxanthine phosphoribosyltransferase: CDA09_20985.
* dGTP => Deoxyguanosine. dGTP + H2O <=> Deoxyguanosine + Triphosphate (R01856, EC 3.1.5.1). Catalysed by dGTPase: CDA09_20315.
* dGMP => Deoxyguanosine. dGMP + H2O <=> Deoxyguanosine + Orthophosphate (R01968, EC 3.1.3.5, 3.1.3.89). Catalysed by 5'/3'-nucleotidase: CDA09_17425; 5'-nucleotidase: CDA09_14225.
* Guanine => GMP. GMP + Diphosphate <=> Guanine + 5-Phospho-alpha-D-ribose 1-diphosphate (R01229, EC 2.4.2.8). Catalysed by hypoxanthine phosphoribosyltransferase: CDA09_20985.
* dGMP <=> dGDP. ATP + dGMP <=> ADP + dGDP (R02090, EC 2.7.4.8). Catalysed by guanylate kinase: CDA09_01200.
* CMP => Cytosine. CMP + H2O <=> Cytosine + D-Ribose 5-phosphate (R00510, EC 3.2.2.10). Catalysed by pyrimidine/purine-5'-nucleotide nucleosidase: CDA09_12955.
* Uracil => UMP. UMP + Diphosphate <=> Uracil + 5-Phospho-alpha-D-ribose 1-diphosphate (R00966, EC 2.4.2.9). Catalysed by pyrimidine operon attenuation protein / uracil phosphoribosyltransferase: CDA09_18740.
* UMP => Uridine. UMP + H2O <=> Uridine + Orthophosphate (R00963, EC 3.1.3.5). Catalysed by 5'/3'-nucleotidase: CDA09_17425.
* UMP => Uracil. UMP + H2O <=> Uracil + D-Ribose 5-phosphate (R12955, EC 3.2.2.10). Catalysed by pyrimidine/purine-5'-nucleotide nucleosidase: CDA09_12955.
* Uridine <=> Uracil. Uridine + Orthophosphate <=> Uracil + alpha-D-Ribose 1-phosphate (R01876, EC 2.4.2.2). Catalysed by purine/pyrimidine-nucleoside phosphorylase: CDA09_06020.
* CMP => Cytidine. CMP + H2O <=> Cytidine + Orthophosphate (R00511, EC 3.1.3.5). Catalysed by 5'/3'-nucleotidase: CDA09_17425.
* Cytidine <=> Cytosine. Cytidine + Orthophosphate <=> Cytosine + alpha-D-Ribose 1-phosphate (R02296, EC 2.4.2.2). Catalysed by purine/pyrimidine-nucleoside phosphorylase: CDA09_06020.
* dCTP => dCMP. dCTP + H2O <=> dCMP + Diphosphate (R01668, EC 3.6.1.12). Catalysed by dCTP diphosphatase: CDA09_12385.
* dUMP => dUDP. ATP + dUMP <=> ADP + dUDP (R02098, EC 2.7.4.9). Catalysed by dTMP kinase: CDA09_15425.
* dUMP => Deoxyuridine. dUMP + H2O <=> Deoxyuridine + Orthophosphate (R02102, EC 3.1.3.5, 3.1.3.89). Catalysed by 5'/3'-nucleotidase: CDA09_17425; 5'-nucleotidase: CDA09_14225.
* dCMP => Deoxycytidine. dCMP + H2O <=> Deoxycytidine + Orthophosphate (R01664, EC 3.1.3.5, 3.1.3.89). Catalysed by 5'/3'-nucleotidase: CDA09_17425; 5'-nucleotidase: CDA09_14225.
* dCTP => dUTP. dCTP + H2O <=> dUTP + Ammonia (R02325, EC 3.5.4.13). Catalysed by dCTP deaminase: CDA09_03815.
* dTMP => Thymidine. dTMP + H2O <=> Thymidine + Orthophosphate (R01569, EC 3.1.3.5, 3.1.3.89). Catalysed by 5'/3'-nucleotidase: CDA09_17425; 5'-nucleotidase: CDA09_14225.
* dTMP => Thymine. dTMP + H2O <=> Thymine + 2-Deoxy-D-ribose 1-phosphate (R12956, EC 3.2.2.10). Catalysed by pyrimidine/purine-5'-nucleotide nucleosidase: CDA09_12955.
* Thymidine <=> Thymine. Thymidine + Orthophosphate <=> Thymine + 2-Deoxy-D-ribose 1-phosphate (R01570, EC 2.4.2.2). Catalysed by purine/pyrimidine-nucleoside phosphorylase: CDA09_06020.
* dTTP => dTMP. dTTP + H2O <=> dTMP + Diphosphate (R11323, EC 3.6.1.-). Catalysed by nucleoside triphosphate pyrophosphatase: CDA09_02470.
* Adenosine <=> AMP. ATP + Adenosine <=> ADP + AMP (R00185, EC 2.7.1.20). Catalysed by adenosine kinase: CDA09_18320.
* Adenosine <=> Adenine. Adenosine + Orthophosphate <=> Adenine + alpha-D-Ribose 1-phosphate (R01561, EC 2.4.2.1). Catalysed by purine-nucleoside/S-methyl-5'-thioadenosine phosphorylase / adenosine deaminase: CDA09_16595; purine/pyrimidine-nucleoside phosphorylase: CDA09_06020.
* Xanthine => Xanthosine 5'-phosphate. Xanthosine 5'-phosphate + Diphosphate <=> Xanthine + 5-Phospho-alpha-D-ribose 1-diphosphate (R02142, EC 2.4.2.8). Catalysed by hypoxanthine phosphoribosyltransferase: CDA09_20985.
* Xanthosine 5'-phosphate => Xanthosine. Xanthosine 5'-phosphate + H2O <=> Xanthosine + Orthophosphate (R02719, EC 3.1.3.5). Catalysed by 5'/3'-nucleotidase: CDA09_17425.
* Xanthosine <=> Xanthine. Xanthosine + Orthophosphate <=> Xanthine + alpha-D-Ribose 1-phosphate (R02297, EC 2.4.2.1). Catalysed by purine/pyrimidine-nucleoside phosphorylase: CDA09_06020.
* UTP => UMP. UTP + H2O <=> UMP + Diphosphate (R00662, EC 3.6.1.-). Catalysed by nucleoside triphosphate pyrophosphatase: CDA09_02470; UTP pyrophosphatase: CDA09_08710.
* CTP => CMP. CTP + H2O <=> CMP + Diphosphate (R00515, EC 3.6.1.-). Catalysed by nucleoside triphosphate pyrophosphatase: CDA09_02470.
* XTP => Xanthosine 5'-phosphate. XTP + H2O <=> Xanthosine 5'-phosphate + Diphosphate (R02720, EC 3.6.1.66). Catalysed by XTP/dITP diphosphohydrolase: rdgB (CDA09_21330).
* dIDP <=> dITP. ATP + dIDP <=> ADP + dITP (R03530, EC 2.7.4.6). Catalysed by nucleoside-diphosphate kinase: CDA09_04400.
* dITP => 2'-Deoxyinosine 5'-phosphate. dITP + H2O <=> 2'-Deoxyinosine 5'-phosphate + Diphosphate (R03531, EC 3.6.1.66). Catalysed by XTP/dITP diphosphohydrolase: rdgB.
* 2'-Deoxyinosine 5'-phosphate => Deoxyinosine. 2'-Deoxyinosine 5'-phosphate + H2O <=> Deoxyinosine + Orthophosphate (R12958, EC 3.1.3.5, 3.1.3.89). Catalysed by 5'/3'-nucleotidase: CDA09_17425; 5'-nucleotidase: CDA09_14225.
* IDP <=> ITP. ATP + IDP <=> ADP + ITP (R00722, EC 2.7.4.6). Catalysed by nucleoside-diphosphate kinase: CDA09_04400.
* dAMP <=> dADP. ATP + dAMP <=> ADP + dADP (R01547, EC 2.7.4.3). Catalysed by adenylate kinase: CDA09_05965.
* dAMP => Deoxyadenosine. dAMP + H2O <=> Deoxyadenosine + Orthophosphate (R02088, EC 3.1.3.5, 3.1.3.89). Catalysed by 5'/3'-nucleotidase: CDA09_17425; 5'-nucleotidase: CDA09_14225.

## Modules complete in this genome
* Adenine ribonucleotide biosynthesis, IMP => ADP,ATP (M00049)
* Guanine ribonucleotide biosynthesis, IMP => GDP,GTP (M00050)
* Pyrimidine ribonucleotide biosynthesis, UMP => UDP/UTP,CDP/CTP (M00052)
